Vitamins and Cofactor Biosynthesis in an organism or community that the file does not name
Subsystem of 1338 (emmaatlls/git_repository_emma), a genome-scale metabolic model of an organism or community that the file does not name. It holds 4 reactions and 3 genes.
The model file names no subsystems; reactions are grouped by the subsystem or pathway that their identifiers have in BiGG, VMH, KEGG or MetaCyc, so a group may be only a fragment of its pathway.

- Adenosyl-cobyric acid + 1-Aminopropan-2-ol + ATP → Adenosyl cobinamide + ADP + H+ + Phosphate in the cytosol. Adenosylcobinamide-phosphate synthase (EC 6.3.1.10), encoded by JHFHOD_00299.
- Adenosyl-cobyric acid + D-1-Aminopropan-2-ol O-phosphate + ATP → Adenosyl cobinamide phosphate + ADP + H+ + Phosphate in the cytosol. Adenosylcobinamide-phosphate synthase (EC 6.3.1.10), encoded by JHFHOD_00299.
- D-4'-Phosphopantothenate + CTP + L-Cysteine → N-((R)-4-Phosphopantothenoyl)-L-cysteine + CDP + H+ + Phosphate in the cytosol. Phosphopantothenate-cysteine ligase (EC 6.3.2.5), encoded by JHFHOD_03995.
- 3 Flavin adenine dinucleotide oxidized + Protoporphyrinogen IX → 3 Flavin adenine dinucleotide reduced + Protoporphyrin in the cytosol. Protoporphyrinogen oxidase (anaerobic, FAD), encoded by JHFHOD_04465.